2576376.3 (emmamglass/PATHGENN): Starch and sucrose metabolism
Organism: Streptococcus sp. 1643
16 reactions and 20 genes.
The model file names no subsystems; reactions are grouped by the subsystem or pathway that their identifiers have in BiGG, VMH, KEGG or MetaCyc, so a group may be only a fragment of its pathway.
Gene identifiers with a prefix, such as deo:CAY53_10930, appear to be sequence matches in KEGG and can belong to other species.

- UDPglucuronate ⇌ UDPgalacturonate in the cytosol. UDP glucuronic epimerase (EC 5.1.3.6), encoded by deo:CAY53_10930.
- Maltose + Protein N-pros-phosphohistidine ⇌ maltose-6-phosphate + Protein histidine in the cytosol. Protein-N(pai)-phosphohistidine:sugar N(pai)-phosphotransferase (EC 2.7.1.69), encoded by sor:SOR_1368.
- TRHL + Protein N-pros-phosphohistidine ⇌ Trehalose 6-phosphate + Protein histidine in the cytosol. rxn11965 (EC 2.7.1.69), encoded by snc:HMPREF0837_12109.
- Trehalose 6-phosphate + H2O ⇌ ALPHA-D-GLUCOSE + 6-O-phosphonato-alpha-D-glucopyranose in the cytosol. Alpha,Alpha-Trehalose-6-Phosphate Phosphoglucohydrolase (EC 3.2.1.122), encoded by stv:V470_01525.
- H2O + Maltose ⇌ 2 ALPHA-D-GLUCOSE in the cytosol. maltose glucohydrolase (EC 3.2.1.20), encoded by laci:CW733_16145.
- H2O + Sucrose ⇌ ALPHA-D-GLUCOSE + FRUCTOSE in the cytosol. R06088 (EC 3.2.1.20, 3.2.1.26, 3.2.1.48), encoded by laci:CW733_16145 or stv:V470_07510.
- Brachiose + H2O ⇌ beta-D-Glucose + ALPHA-D-GLUCOSE in the cytosol. Isomaltose 6-alpha-D-glucanohydrolase (EC 3.2.1.10), encoded by tur:AT726_07565.
- CELB + H2O ⇌ 2 beta-D-Glucose in the cytosol. Cellobiose Glucohydrolase (EC 3.2.1.21), encoded by now:GBF35_11770 or noa:BKM31_32915.
- FRUCTOSE + ATP ⇌ ADP + H+ + 6-O-phosphonato-beta-D-fructofuranose in the cytosol. Hexokinase (EC 2.7.1.1, 2.7.1.4), encoded by stv:V470_07495.
- Sucrose + Protein N-pros-phosphohistidine ⇌ 6-Phosphosucrose + Protein histidine in the cytosol. R06212 (EC 2.7.1.69), encoded by stv:V470_07500.
- 6-Phosphosucrose + H2O ⇌ D-glucose-6-phosphate + D-Fructose in the cytosol. Beta-Fructofuranosidase (EC 3.2.1.26), encoded by stv:V470_07510.
- Phosphate + Sucrose ⇌ D-Fructose + Glucose-1-phosphate in the cytosol. Sucrose:Phosphate Alpha-D-Glucosyltransferase (EC 2.4.1.7), encoded by scp:HMPREF0833_10343.
- Glucose-1-phosphate + ATP → ADPglucose + PPi in the cytosol. Adenosine Diphosphate Glucose Pyrophosphorylase (EC 2.7.7.27), encoded by sor:SOR_0962 or sor:SOR_0963.
- Amylose + Glucose-1-phosphate ⇌ Starch + Phosphate in the cytosol. 1,4-alpha-D-Glucan:orthophosphate alpha-D-glucosyltransferase (EC 2.4.1.1), encoded by sor:SOR_0959 or axl:AXY_17360 or let:O77CONTIG1_04657 or sor:SOR_0123 or sor:SOR_0122.
- D-Glucoside + H2O ⇌ ROH + D-Glucose in the cytosol. D-Glucoside glucohydrolase (EC 3.2.1.21), encoded by now:GBF35_11770 or noa:BKM31_32915.
- beta-D-Glucose 1-phosphate ⇌ beta-D-Glucose 6-phosphate in the cytosol. beta-D-Glucose 1-phosphate 1,6-phosphomutase (EC 5.4.2.6), encoded by cbe:Cbei_1772.

Genes: deo:CAY53_10930, stv:V470_07495, sor:SOR_1368, sor:SOR_0962, sor:SOR_0963, sor:SOR_0959, axl:AXY_17360, let:O77CONTIG1_04657, sor:SOR_0123, sor:SOR_0122, now:GBF35_11770, noa:BKM31_32915, laci:CW733_16145, stv:V470_07510, cbe:Cbei_1772, scp:HMPREF0833_10343, stv:V470_01525, snc:HMPREF0837_12109, tur:AT726_07565, stv:V470_07500